One subsystem of SRR9222348.asm1 (Gibbons-Lab/2021_microbiome_course_data), a genome-scale metabolic model of an organism or community that the file does not name: 3 reactions.
The model file names no subsystems; reactions are grouped by the subsystem or pathway that their identifiers have in BiGG, VMH, KEGG or MetaCyc, so a group may be only a fragment of its pathway.

1. 2 5 diketo D gluconate reductase
   2,5-diketo-D-gluconate + H+ + NADPH -> 2-Dehydro-D-gluconate + NADP+  (cytosol)

2. Galacturonate dehydrogenase
   D-Galacturonate + H2O + NAD+ <-> D-Galactarate + 2 H+ + NADH  (cytosol)

3. Glucoronate dehydrogenase
   D-Glucuronate + H2O + NAD+ <-> D-Glucarate + 2 H+ + NADH  (cytosol)

Subsystem: Alternate Carbon, Ascorbate and Aldarate Metabolism